# Microbial metabolism in diverse environments - Mycoplasma seminis
KEGG pathway mses01120
Organism: Mycoplasma seminis (Prokaryotes > Bacteria > Mycoplasmatota > Mycoplasma)
The steps and any description are KEGG's general ones. This genome's genes are matched to them by orthology.
Class: Pathway map

## Reductive pentose phosphate cycle (Calvin cycle) (module M00165, partly present)
(1) CO2 + D-Ribulose 1,5-bisphosphate <=> 3-Phospho-D-glycerate. Reaction R00024. No gene is listed for this step.
(2) 3-Phospho-D-glycerate <=> 3-Phospho-D-glyceroyl phosphate. ATP + 3-Phospho-D-glycerate <=> ADP + 3-Phospho-D-glyceroyl phosphate (R01512, EC 2.7.2.3). Catalysed by phosphoglycerate kinase: Q8852_01710.
(3) 3-Phospho-D-glyceroyl phosphate <=> D-Glyceraldehyde 3-phosphate. D-Glyceraldehyde 3-phosphate + Orthophosphate + NAD+ <=> 3-Phospho-D-glyceroyl phosphate + NADH + H+ (R01061, EC 1.2.1.12). Catalysed by glyceraldehyde 3-phosphate dehydrogenase (phosphorylating): gap (Q8852_01835).
(4) D-Glyceraldehyde 3-phosphate <=> Glycerone phosphate (R01015, EC 5.3.1.1). Catalysed by triosephosphate isomerase (TIM): tpiA (Q8852_03390).
(5) D-Glyceraldehyde 3-phosphate + Glycerone phosphate <=> D-Fructose 1,6-bisphosphate. D-Fructose 1,6-bisphosphate <=> Glycerone phosphate + D-Glyceraldehyde 3-phosphate (R01068, EC 4.1.2.13). Catalysed by fructose-bisphosphate aldolase, class II: fba (Q8852_00805).
(6) D-Fructose 1,6-bisphosphate <=> D-Fructose 6-phosphate. Reaction R00762. No gene is listed for this step.
(7) D-Fructose 6-phosphate + D-Glyceraldehyde 3-phosphate <=> D-Erythrose 4-phosphate + D-Xylulose 5-phosphate. Reaction R01067. No gene is listed for this step.
(8) D-Erythrose 4-phosphate + Glycerone phosphate <=> Sedoheptulose 1,7-bisphosphate. Sedoheptulose 1,7-bisphosphate <=> Glycerone phosphate + D-Erythrose 4-phosphate (R01829, EC 4.1.2.13). Catalysed by fructose-bisphosphate aldolase, class II: fba.
(9) From the product of step 7: D-Erythrose 4-phosphate + D-Fructose 6-phosphate <=> Sedoheptulose 7-phosphate + D-Glyceraldehyde 3-phosphate. Reaction R08575. No gene is listed for this step.
(10) From the product of step 8: Sedoheptulose 1,7-bisphosphate <=> Sedoheptulose 7-phosphate. Reaction R01845. No gene is listed for this step.
(11) Sedoheptulose 7-phosphate + D-Glyceraldehyde 3-phosphate <=> D-Ribose 5-phosphate + D-Xylulose 5-phosphate. Reaction R01641. No gene is listed for this step.
(12) D-Ribose 5-phosphate <=> D-Ribulose 5-phosphate (R01056, EC 5.3.1.6). Catalysed by ribose 5-phosphate isomerase B: Q8852_01070.
(13) From the product of step 11: D-Xylulose 5-phosphate <=> D-Ribulose 5-phosphate. D-Ribulose 5-phosphate <=> D-Xylulose 5-phosphate (R01529, EC 5.1.3.1). Catalysed by ribulose-phosphate 3-epimerase: Q8852_03845.
(14) D-Ribulose 5-phosphate <=> D-Ribulose 1,5-bisphosphate. Reaction R01523. No gene is listed for this step.

## Further reactions
* Glycine <=> L-Serine. 5,10-Methylenetetrahydrofolate + Glycine + H2O <=> Tetrahydrofolate + L-Serine (R00945, EC 2.1.2.1). Catalysed by glycine hydroxymethyltransferase: glyA (Q8852_01985).
* 2-Phospho-D-glycerate <=> Phosphoenolpyruvate. 2-Phospho-D-glycerate <=> Phosphoenolpyruvate + H2O (R00658, EC 4.2.1.11). Catalysed by enolase 1/2/3: eno (Q8852_00200).
* D-Fructose 6-phosphate <=> alpha-D-Glucose 6-phosphate. alpha-D-Glucose 6-phosphate <=> D-Fructose 6-phosphate (R13199, EC 5.3.1.9). Catalysed by glucose-6-phosphate isomerase: Q8852_01130, Q8852_01920.
* alpha-D-Glucose 6-phosphate <=> beta-D-Glucose 6-phosphate (R02739, EC 5.3.1.9). Catalysed by glucose-6-phosphate isomerase: Q8852_01130, Q8852_01920.
* Acetate <=> Acetyl phosphate. ATP + Acetate <=> ADP + Acetyl phosphate (R00315, EC 2.7.2.1). Catalysed by acetate kinase: Q8852_04055.
* 10-Formyltetrahydrofolate <=> 5,10-Methenyltetrahydrofolate. 5,10-Methenyltetrahydrofolate + H2O <=> 10-Formyltetrahydrofolate + H+ (R01655, EC 3.5.4.9). Catalysed by methylenetetrahydrofolate dehydrogenase (NADP+) / methenyltetrahydrofolate cyclohydrolase: Q8852_00740.
* 5,10-Methenyltetrahydrofolate <=> 5,10-Methylenetetrahydrofolate. 5,10-Methylenetetrahydrofolate + NADP+ <=> 5,10-Methenyltetrahydrofolate + NADPH (R01220, EC 1.5.1.5). Catalysed by methylenetetrahydrofolate dehydrogenase (NADP+) / methenyltetrahydrofolate cyclohydrolase: Q8852_00740.
* Acetaldehyde <=> Acetate. Acetaldehyde + NAD+ + H2O <=> Acetate + NADH + H+ (R00710, EC 1.2.1.3). Catalysed by aldehyde dehydrogenase (NAD+): Q8852_03795.
* Pyruvate <=> Phosphoenolpyruvate. ATP + Pyruvate <=> ADP + Phosphoenolpyruvate (R00200, EC 2.7.1.40). Catalysed by pyruvate kinase: pyk (Q8852_04035).
* L-Glutamate <=> 4-Aminobutanoate. L-Glutamate <=> 4-Aminobutanoate + CO2 (R00261, EC 4.1.1.15). Catalysed by glutamate decarboxylase: Q8852_04190.
* D-Fructose 6-phosphate <=> D-Erythrose 4-phosphate. D-Fructose 6-phosphate + Orthophosphate <=> Acetyl phosphate + D-Erythrose 4-phosphate + H2O (R00761, EC 4.1.2.22). Catalysed by xylulose-5-phosphate/fructose-6-phosphate phosphoketolase: Q8852_04395.
* D-Ribose 5-phosphate <=> 5-Phospho-alpha-D-ribose 1-diphosphate. ATP + D-Ribose 5-phosphate <=> AMP + 5-Phospho-alpha-D-ribose 1-diphosphate (R01049, EC 2.7.6.1). Catalysed by ribose-phosphate pyrophosphokinase: Q8852_03730.
* L-Serine <=> 5,10-Methylenetetrahydromethanopterin. L-Serine + 5,6,7,8-Tetrahydromethanopterin <=> 5,10-Methylenetetrahydromethanopterin + Glycine + H2O (R09099, EC 2.1.2.1). Catalysed by glycine hydroxymethyltransferase: glyA.
* 2-Phospho-D-glycerate <=> 3-Phospho-D-glycerate (R01518, EC 5.4.2.12). Catalysed by 2,3-bisphosphoglycerate-independent phosphoglycerate mutase: gpmI (Q8852_02570).
* alpha-D-Glucose 6-phosphate <=> beta-D-Fructose 6-phosphate (R02740, EC 5.3.1.9). Catalysed by glucose-6-phosphate isomerase: Q8852_01130, Q8852_01920.
* 3'-Phosphoadenylyl sulfate <=> Adenylyl sulfate. 3'-Phosphoadenylyl sulfate + H2O <=> Adenylyl sulfate + Orthophosphate (R00508, EC 3.1.3.7). Catalysed by bifunctional oligoribonuclease and PAP phosphatase NrnA: Q8852_00615, Q8852_00620.
* (R)-Lactate <=> Pyruvate. (R)-Lactate + NAD+ <=> Pyruvate + NADH + H+ (R00704, EC 1.1.1.28). Catalysed by D-lactate dehydrogenase: Q8852_00330.
* D-Fructose 1-phosphate <=> Glycerone phosphate. D-Fructose 1-phosphate <=> Glycerone phosphate + D-Glyceraldehyde (R02568, EC 4.1.2.13). Catalysed by fructose-bisphosphate aldolase, class II: fba.
* D-Allose 6-phosphate <=> D-Allulose 6-phosphate (R09030, EC 5.3.1.6). Catalysed by ribose 5-phosphate isomerase B: Q8852_01070.
* Chloroacetaldehyde <=> Chloroacetic acid. Chloroacetaldehyde + NAD+ + H2O <=> Chloroacetic acid + NADH + H+ (R05286, EC 1.2.1.3). Catalysed by aldehyde dehydrogenase (NAD+): Q8852_03795.
* trans-3-Chloroallyl aldehyde <=> trans-3-Chloroacrylic acid. trans-3-Chloroallyl aldehyde + H2O <=> trans-3-Chloroacrylic acid + 2 H+ (R05237, EC 1.2.1.3). Catalysed by aldehyde dehydrogenase (NAD+): Q8852_03795.
* cis-3-Chloroallyl aldehyde <=> cis-3-Chloroacrylic acid. cis-3-Chloroallyl aldehyde + H2O <=> cis-3-Chloroacrylic acid + 2 H+ (R05238, EC 1.2.1.3). Catalysed by aldehyde dehydrogenase (NAD+): Q8852_03795.
